P1_B4 (Mvgnu/glyclact): Phenylalanine, tyrosine and tryptophan biosynthesis
Organism: an organism or community that the file does not name
4 reactions and 3 genes.
The model file names no subsystems; reactions are grouped by the subsystem or pathway that their identifiers have in BiGG, VMH, KEGG or MetaCyc, so a group may be only a fragment of its pathway.

reaction | equation | compartment | EC | gene rule | PMID
Anthranilate synthase 2 | Chorismate + Ammonium -> Anthranilate + H2O + H+ + Pyruvate | cytosol | 4.1.3.27 | PKLBCIOL_03153 and PKLBCIOL_03154 | -
Prephenate transaminase | L-Glutamate + H+ + Prephenate <-> L-Arogenate + 2-Oxoglutarate | cytosol | - | - | -
C4HP | 3-(4-Hydroxyphenyl)pyruvate + H+ <-> 4-Hydroxyphenylacetaldehyde + CO2 | cytosol | - | PKLBCIOL_04636 | -
SKDH_1 | 3-Dehydroshikimate + H+ + NADH -> NAD+ + Shikimate | cytosol | - | - | -

Genes: PKLBCIOL_03153, PKLBCIOL_03154, PKLBCIOL_04636